One subsystem of Path2Models BMID000000141194, a genome-scale metabolic model of Chlamydia trachomatis serovar L2 (strain 434/Bu / ATCC VR-902B): 4 reactions and 5 genes.
The model assigns no subsystems; reactions are grouped by the KEGG pathway of their KEGG reaction, so a group may be only a fragment of its pathway. Arrows are two-way because the pipeline did not curate directions.

- 2 5'-deoxyadenosine + 2 L-methionine zwitterion + Lipoyl-[acp] <=> 2 S-adenosyl-L-methionine + 2 a sulfur acceptor + octanoyl-[acyl-carrier protein] in the intracellular. octanoyl-[acp]:sulfur sulfurtransferase (EC 2.8.1.8), encoded by CTL0821.
- 2 5'-deoxyadenosine + 2 L-methionine zwitterion + a [lipoyl-carrier protein] N6-lipoyl-L-lysine <=> 2 S-adenosyl-L-methionine + Protein N6-(octanoyl)lysine + 2 a sulfur acceptor in the intracellular. protein N6-(octanoyl)lysine:sulfur sulfurtransferase (EC 2.8.1.8), encoded by CTL0821.
- AMP + a [lipoyl-carrier protein] N6-lipoyl-L-lysine <=> lipoyl-AMP(1-) + apoprotein in the intracellular. R07771 (EC 2.7.7.63), encoded by CTL0537 or CTL0761.
- H(+) + lipoate + ATP <=> diphosphate(3-) + lipoyl-AMP(1-) in the intracellular. ATP:lipoate adenylyltransferase (EC 2.7.7.63), encoded by CTL0537 or CTL0761 or MetaCyc_GJU4_299_MONOMER or MetaCyc_GJU4_530_MONOMER.

Genes: CTL0821, CTL0537, CTL0761, MetaCyc_GJU4_299_MONOMER, MetaCyc_GJU4_530_MONOMER

Subsystem: Lipoic acid metabolism